One subsystem of E. coli iJR904 (bioasp/meneco-pp), a genome-scale metabolic model of an organism or community that the file does not name: 199 reactions (part 1 of 2).
The model file names no subsystems; reactions are grouped by the subsystem or pathway that their identifiers have in BiGG, VMH, KEGG or MetaCyc, so a group may be only a fragment of its pathway.

reaction | equation | compartment | EC | gene rule | PMID
Acyl-(acyl carrier protein):phosphate acyltransferase (C14:0) | H+ + Myristoyl-ACP (n-C14:0ACP) + Phosphate -> ACP + Tetradecanoyl-phosphate (n-C14:0) | cytosol | - | - | -
Acyl-phosphate:glycerol-3-phosphate acyltransferase (C14:0) | Glycerol 3-phosphate + Tetradecanoyl-phosphate (n-C14:0) -> 1-tetradecanoyl-sn-glycerol 3-phosphate + H+ + Phosphate | cytosol | - | - | -
1-tetradecanoyl-sn-glycerol 3-phosphate O-acyltransferase (n-C14:0) | 1-tetradecanoyl-sn-glycerol 3-phosphate + Myristoyl-ACP (n-C14:0ACP) -> 1,2-ditetradecanoyl-sn-glycerol 3-phosphate + ACP | cytosol | 2.3.1.51 | - | -
CDP-diacylglycerol synthetase (n-C14:0) | CTP C9H12N3O14P3 + H+ + 1,2-ditetradecanoyl-sn-glycerol 3-phosphate -> CDP-1,2-ditetradecanoylglycerol + Diphosphate | cytosol | 2.7.7.41 | - | -
CDP-Diacylglycerol pyrophostatase (n-C14:0) | CDP-1,2-ditetradecanoylglycerol + H2O -> 1,2-ditetradecanoyl-sn-glycerol 3-phosphate + 2 H+ + CMP C9H12N3O8P | cytosol | 3.6.1.26 | - | -
Phosphatidate phosphatase (n-C14:0) | H2O + 1,2-ditetradecanoyl-sn-glycerol 3-phosphate -> 1,2-Diacyl-sn-glycerol (ditetradecanoyl, n-C14:0) + Phosphate | cytosol | - | - | -
Diacylglycerol kinase (n-C14:0) | 1,2-Diacyl-sn-glycerol (ditetradecanoyl, n-C14:0) + ATP C10H12N5O13P3 -> 1,2-ditetradecanoyl-sn-glycerol 3-phosphate + ADP C10H12N5O10P2 + H+ | cytosol | - | - | -
Phosphatidylglycerol synthase (n-C14:0) | CDP-1,2-ditetradecanoylglycerol + Glycerol 3-phosphate -> H+ + Phosphatidylglycerophosphate (ditetradecanoyl, n-C14:0) + CMP C9H12N3O8P | cytosol | - | - | -
Phosphatidylglycerol phosphate phosphatase (n-C14:0) | H2O + Phosphatidylglycerophosphate (ditetradecanoyl, n-C14:0) -> Phosphate + Phosphatidylglycerol (ditetradecanoyl, n-C14:0) | cytosol | - | - | -
Lysophospholipase L2 (acyltransferase, 2-acyl-glycerophosphoethanolamine, n-C14:0) | 2-Acyl-sn-glycero-3-phosphoethanolamine (n-C14:0) + Phosphatidylglycerol (ditetradecanoyl, n-C14:0) -> Sn-Glycero-3-phosphoethanolamine + Acyl phosphatidylglycerol (n-C14:0) | cytosol | - | - | -
Glycerophosphodiester phosphodiesterase (Glycerophosphoethanolamine) | Sn-Glycero-3-phosphoethanolamine + H2O -> H+ + Glycerol 3-phosphate + Ethanolamine | cytosol | 3.1.4.2, 3.1.4.46 | - | -
Acyl-phosphate:glycerol-3-phosphate acyltransferase (C16:0) | Glycerol 3-phosphate + Hexadecanoyl-phosphate (n-C16:0) -> H+ + Phosphate + 1-hexadecanoyl-sn-glycerol 3-phosphate | cytosol | - | - | -
1-hexadecanoyl-sn-glycerol 3-phosphate O-acyltransferase (n-C16:0) | 1-hexadecanoyl-sn-glycerol 3-phosphate + Palmitoyl-ACP (n-C16:0ACP) -> ACP + 1,2-dihexadecanoyl-sn-glycerol 3-phosphate | cytosol | 2.3.1.51 | - | -
CDP-diacylglycerol synthetase (n-C16:0) | CTP C9H12N3O14P3 + H+ + 1,2-dihexadecanoyl-sn-glycerol 3-phosphate -> CDP-1,2-dihexadecanoylglycerol + Diphosphate | cytosol | 2.7.7.41 | - | -
CDP-Diacylglycerol pyrophostatase (n-C16:0) | CDP-1,2-dihexadecanoylglycerol + H2O -> 2 H+ + CMP C9H12N3O8P + 1,2-dihexadecanoyl-sn-glycerol 3-phosphate | cytosol | 3.6.1.26 | - | -
Phosphatidate phosphatase (n-C16:0) | H2O + 1,2-dihexadecanoyl-sn-glycerol 3-phosphate -> Phosphate + 1,2-Diacyl-sn-glycerol (dihexadecanoyl, n-C16:0) | cytosol | 3.1.3.4 | - | -
Diacylglycerol kinase (n-C16:0) | 1,2-Diacyl-sn-glycerol (dihexadecanoyl, n-C16:0) + ATP C10H12N5O13P3 -> ADP C10H12N5O10P2 + H+ + 1,2-dihexadecanoyl-sn-glycerol 3-phosphate | cytosol | 2.7.1.107 | - | -
Phosphatidylglycerol synthase (n-C16:0) | CDP-1,2-dihexadecanoylglycerol + Glycerol 3-phosphate -> H+ + Phosphatidylglycerophosphate (dihexadecanoyl, n-C16:0) + CMP C9H12N3O8P | cytosol | 2.7.8.5 | - | -
Phosphatidylglycerol phosphate phosphatase (n-C16:0) | H2O + Phosphatidylglycerophosphate (dihexadecanoyl, n-C16:0) -> Phosphatidylglycerol (dihexadecanoyl, n-C16:0) + Phosphate | cytosol | 3.1.3.27 | - | -
Lysophospholipase L2 (acyltransferase, 2-acyl-glycerophosphoethanolamine, n-C16:0) | 2-Acyl-sn-glycero-3-phosphoethanolamine (n-C16:0) + Phosphatidylglycerol (dihexadecanoyl, n-C16:0) -> Sn-Glycero-3-phosphoethanolamine + Acyl phosphatidylglycerol (n-C16:0) | cytosol | - | - | -
Lysophospholipase L2 (acyltransferase, 2-acyl-glycerophosphoglycerol, n-C16:0) | 2-Acyl-sn-glycero-3-phosphoglycerol (n-C16:0) + Phosphatidylglycerol (dihexadecanoyl, n-C16:0) -> Glycerophosphoglycerol + Acyl phosphatidylglycerol (n-C16:0) | cytosol | - | - | -
Phosphatidylserine syntase (n-C16:0) | CDP-1,2-dihexadecanoylglycerol + ser-L -> Phosphatidylserine (dihexadecanoyl, n-C16:0) + H+ + CMP C9H12N3O8P | cytosol | 2.7.8.8 | - | -
Phosphatidylserine decarboxylase (n-C16:0) | H+ + Phosphatidylserine (dihexadecanoyl, n-C16:0) -> CO2 + Phosphatidylethanolamine (dihexadecanoyl, n-C16:0) | cytosol | 4.1.1.65 | - | -
Acyl-phosphate:glycerol-3-phosphate acyltransferase (C16:1) | Glycerol 3-phosphate + Hexadecanoyl-phosphate (n-C16:1) -> H+ + 1-hexadec-9-enoyl-sn-glycerol 3-phosphate + Phosphate | cytosol | - | - | -
Acyl-phosphate:glycerol-3-phosphate acyltransferase (C18:0) | Glycerol 3-phosphate + Octadecanoyl-phosphate (n-C18:0) -> H+ + 1-octadecanoyl-sn-glycerol 3-phosphate + Phosphate | cytosol | - | - | -
1-octadecanoyl-sn-glycerol 3-phosphate O-acyltransferase (n-C18:0) | 1-octadecanoyl-sn-glycerol 3-phosphate + Octadecanoyl-ACP (n-C18:0ACP) -> ACP + 1,2-dioctadecanoyl-sn-glycerol 3-phosphate | cytosol | 2.3.1.51 | - | -
CDP-diacylglycerol synthetase (n-C18:0) | CTP C9H12N3O14P3 + H+ + 1,2-dioctadecanoyl-sn-glycerol 3-phosphate -> Diphosphate + CDP-1,2-dioctadecanoylglycerol | cytosol | 2.7.7.41 | - | -
CDP-Diacylglycerol pyrophostatase (n-C18:0) | CDP-1,2-dioctadecanoylglycerol + H2O -> 2 H+ + CMP C9H12N3O8P + 1,2-dioctadecanoyl-sn-glycerol 3-phosphate | cytosol | 3.6.1.26 | - | -
Phosphatidate phosphatase (n-C18:0) | H2O + 1,2-dioctadecanoyl-sn-glycerol 3-phosphate -> Phosphate + 1,2-Diacyl-sn-glycerol (dioctadecanoyl, n-C18:0) | cytosol | - | - | -
Diacylglycerol kinase (n-C18:0) | 1,2-Diacyl-sn-glycerol (dioctadecanoyl, n-C18:0) + ATP C10H12N5O13P3 -> ADP C10H12N5O10P2 + H+ + 1,2-dioctadecanoyl-sn-glycerol 3-phosphate | cytosol | - | - | -
Phosphatidylglycerol synthase (n-C18:0) | CDP-1,2-dioctadecanoylglycerol + Glycerol 3-phosphate -> Phosphatidylglycerophosphate (dioctadecanoyl, n-C18:0) + H+ + CMP C9H12N3O8P | cytosol | 2.7.8.5 | - | -
Phosphatidylserine syntase (n-C18:0) | CDP-1,2-dioctadecanoylglycerol + ser-L -> H+ + Phosphatidylserine (dioctadecanoyl, n-C18:0) + CMP C9H12N3O8P | cytosol | 2.7.8.8 | - | -
Phosphatidylserine decarboxylase (n-C18:0) | H+ + Phosphatidylserine (dioctadecanoyl, n-C18:0) -> CO2 + Phosphatidylethanolamine (dioctadecanoyl, n-C18:0) | cytosol | 4.1.1.65 | - | -
Glycerol-3-phosphate acyltransferase (C12:0) | Dodecanoyl-ACP (n-C12:0ACP) + Glycerol 3-phosphate -> ACP + 1-dodecanoyl-sn-glycerol 3-phosphate | cytosol | 2.3.1.15 | - | -
1-tetradecanoyl-sn-glycerol 3-phosphate O-acyltransferase (n-C12:0) | 1-dodecanoyl-sn-glycerol 3-phosphate + Dodecanoyl-ACP (n-C12:0ACP) -> ACP + 1,2-didodecanoyl-sn-glycerol 3-phosphate | cytosol | 2.3.1.51 | - | -
CDP-diacylglycerol synthetase (n-C12:0) | CTP C9H12N3O14P3 + H+ + 1,2-didodecanoyl-sn-glycerol 3-phosphate -> CDP-1,2-didodecanoylglycerol + Diphosphate | cytosol | 2.7.7.41 | - | -
CDP-Diacylglycerol pyrophostatase (n-C12:0) | CDP-1,2-didodecanoylglycerol + H2O -> 2 H+ + 1,2-didodecanoyl-sn-glycerol 3-phosphate + CMP C9H12N3O8P | cytosol | 3.6.1.26 | - | -
Phosphatidate phosphatase (n-C12:0) | H2O + 1,2-didodecanoyl-sn-glycerol 3-phosphate -> 1,2-Diacyl-sn-glycerol (didodecanoyl, n-C12:0) + Phosphate | cytosol | - | - | -
Diacylglycerol kinase (n-C12:0) | 1,2-Diacyl-sn-glycerol (didodecanoyl, n-C12:0) + ATP C10H12N5O13P3 -> ADP C10H12N5O10P2 + H+ + 1,2-didodecanoyl-sn-glycerol 3-phosphate | cytosol | - | - | -
Phosphatidylserine syntase (n-C12:0) | CDP-1,2-didodecanoylglycerol + ser-L -> H+ + Phosphatidylserine (didodecanoyl, n-C12:0) + CMP C9H12N3O8P | cytosol | 2.7.8.8 | - | -
Phosphatidylserine decarboxylase (n-C12:0) | H+ + Phosphatidylserine (didodecanoyl, n-C12:0) -> CO2 + Phosphatidylethanolamine (didodecanoyl, n-C12:0) | cytosol | 4.1.1.65 | - | -
Glycerol-3-phosphate acyltransferase (C14:0) | Glycerol 3-phosphate + Myristoyl-ACP (n-C14:0ACP) -> 1-tetradecanoyl-sn-glycerol 3-phosphate + ACP | cytosol | 2.3.1.15 | - | -
Glycerol-3-phosphate acyltransferase (C16:0) | Glycerol 3-phosphate + Palmitoyl-ACP (n-C16:0ACP) -> ACP + 1-hexadecanoyl-sn-glycerol 3-phosphate | cytosol | 2.3.1.15 | - | -
Glycerol-3-phosphate acyltransferase (C16:1) | Glycerol 3-phosphate + Cis-hexadec-9-enoyl-[acyl-carrier protein] (n-C16:1) -> 1-hexadec-9-enoyl-sn-glycerol 3-phosphate + ACP | cytosol | 2.3.1.15 | - | -
Glycerol-3-phosphate acyltransferase (C18:1) | Glycerol 3-phosphate + Cis-octadec-11-enoyl-[acyl-carrier protein] (n-C18:1) -> 1-octadec-11-enoyl-sn-glycerol 3-phosphate + ACP | cytosol | 2.3.1.15 | - | -
Phosphatidylglycerol synthase (n-C16:1) | CDP-1,2-dihexadec-9-enoylglycerol + Glycerol 3-phosphate -> H+ + Phosphatidylglycerophosphate (dihexadec-9-enoyl, n-C16:1) + CMP C9H12N3O8P | cytosol | 2.7.8.5 | - | -
Lysophospholipase L2 (acyltransferase, 2-acyl-glycerophosphoglycerol, n-C14:0) | 2-Acyl-sn-glycero-3-phosphoglycerol (n-C14:0) + Phosphatidylglycerol (ditetradecanoyl, n-C14:0) -> Glycerophosphoglycerol + Acyl phosphatidylglycerol (n-C14:0) | cytosol | - | - | -
Acylphosphatase (C14:0) | H2O + Tetradecanoyl-phosphate (n-C14:0) -> 2 H+ + Tetradecanoate (n-C14:0) + Phosphate | cytosol | - | - | -
2-acyl-glycerophospho-ethanolamine acyltransferase (n-C14:0) | 2-Acyl-sn-glycero-3-phosphoethanolamine (n-C14:0) + ATP C10H12N5O13P3 + Tetradecanoate (n-C14:0) -> Phosphatidylethanolamine (ditetradecanoyl, n-C14:0) + Diphosphate + AMP C10H12N5O7P | cytosol | - | - | -
Acyl-(acyl carrier protein):phosphate acyltransferase (C14:1) | H+ + Phosphate + Cis-tetradec-7-enoyl-[acyl-carrier protein] (n-C14:1) -> Tetradecanoyl-phosphate (n-C14:1) + ACP | cytosol | - | - | -
Acylphosphatase (C14:1) | H2O + Tetradecanoyl-phosphate (n-C14:1) -> 2 H+ + Tetradecenoate (n-C14:1) + Phosphate | cytosol | - | - | -
2-acyl-glycerophospho-ethanolamine acyltransferase (n-C14:1) | 2-Acyl-sn-glycero-3-phosphoethanolamine (n-C14:1) + ATP C10H12N5O13P3 + Tetradecenoate (n-C14:1) -> Diphosphate + AMP C10H12N5O7P + Phosphatidylethanolamine (ditetradec-7-enoyl, n-C14:1) | cytosol | - | - | -
Acyl-(acyl carrier protein):phosphate acyltransferase (C16:0) | H+ + Palmitoyl-ACP (n-C16:0ACP) + Phosphate -> Hexadecanoyl-phosphate (n-C16:0) + ACP | cytosol | - | - | -
Acylphosphatase (C16:0) | H2O + Hexadecanoyl-phosphate (n-C16:0) -> 2 H+ + Hexadecanoate (n-C16:0) + Phosphate | cytosol | - | - | -
2-acyl-glycerophospho-ethanolamine acyltransferase (n-C16:0) | 2-Acyl-sn-glycero-3-phosphoethanolamine (n-C16:0) + ATP C10H12N5O13P3 + Hexadecanoate (n-C16:0) -> Phosphatidylethanolamine (dihexadecanoyl, n-C16:0) + Diphosphate + AMP C10H12N5O7P | cytosol | 2.3.1.40 | - | -
2-acyl-glycerophospho-glycerol acyltransferase (n-C16:0) | 2-Acyl-sn-glycero-3-phosphoglycerol (n-C16:0) + ATP C10H12N5O13P3 + Hexadecanoate (n-C16:0) -> Phosphatidylglycerol (dihexadecanoyl, n-C16:0) + Diphosphate + AMP C10H12N5O7P | cytosol | - | - | -
Acyl-(acyl carrier protein):phosphate acyltransferase (C16:1) | H+ + Cis-hexadec-9-enoyl-[acyl-carrier protein] (n-C16:1) + Phosphate -> ACP + Hexadecanoyl-phosphate (n-C16:1) | cytosol | - | - | -
Acylphosphatase (C16:1) | H2O + Hexadecanoyl-phosphate (n-C16:1) -> 2 H+ + Hexadecenoate (n-C16:1) + Phosphate | cytosol | - | - | -
2-acyl-glycerophospho-ethanolamine acyltransferase (n-C16:1) | 2-Acyl-sn-glycero-3-phosphoethanolamine (n-C16:1) + ATP C10H12N5O13P3 + Hexadecenoate (n-C16:1) -> Phosphatidylethanolamine (dihexadec-9enoyl, n-C16:1) + Diphosphate + AMP C10H12N5O7P | cytosol | - | - | -
Cyclopropane fatty acid synthase (Phosphatidylethanolamine, n-C16:0) | 2 S-Adenosyl-L-methionine + Phosphatidylethanolamine (dihexadec-9enoyl, n-C16:1) -> 2 H+ + Cyclopropane phosphatidylethanolamine (dihexadec-9,10-cyclo-anoyl, n-C16:0 cyclo) + 2 S-Adenosyl-L-homocysteine | cytosol | 2.1.1.79 | - | -
2-acyl-glycerophospho-glycerol acyltransferase (n-C16:1) | 2-Acyl-sn-glycero-3-phosphoglycerol (n-C16:1) + ATP C10H12N5O13P3 + Hexadecenoate (n-C16:1) -> Diphosphate + AMP C10H12N5O7P + Phosphatidylglycerol (dihexadec-9-enoyl, n-C16:1) | cytosol | - | - | -
Cyclopropane fatty acid synthase (Phosphatidylglycerol, n-C16:0) | 2 S-Adenosyl-L-methionine + Phosphatidylglycerol (dihexadec-9-enoyl, n-C16:1) -> 2 H+ + Cyclopropane phosphatidylglycerol (dihexadec-9,10-cyclo-anoyl, n-C16:0 cyclo) + 2 S-Adenosyl-L-homocysteine | cytosol | 2.1.1.79 | - | -
Acyl-(acyl carrier protein):phosphate acyltransferase (C18:0) | H+ + Octadecanoyl-ACP (n-C18:0ACP) + Phosphate -> ACP + Octadecanoyl-phosphate (n-C18:0) | cytosol | - | - | -
Acylphosphatase (C18:0) | H2O + Octadecanoyl-phosphate (n-C18:0) -> 2 H+ + Octadecanoate (n-C18:0) + Phosphate | cytosol | - | - | -
2-acyl-glycerophospho-ethanolamine acyltransferase (n-C18:0) | 2-Acyl-sn-glycero-3-phosphoethanolamine (n-C18:0) + ATP C10H12N5O13P3 + Octadecanoate (n-C18:0) -> Phosphatidylethanolamine (dioctadecanoyl, n-C18:0) + Diphosphate + AMP C10H12N5O7P | cytosol | 2.3.1.40 | - | -
2-acyl-glycerophospho-glycerol acyltransferase (n-C18:0) | 2-Acyl-sn-glycero-3-phosphoglycerol (n-C18:0) + ATP C10H12N5O13P3 + Octadecanoate (n-C18:0) -> Phosphatidylglycerol (dioctadecanoyl, n-C18:0) + Diphosphate + AMP C10H12N5O7P | cytosol | - | - | -
Lysophospholipase L2 (acyltransferase, 2-acyl-glycerophosphoethanolamine, n-C18:0) | 2-Acyl-sn-glycero-3-phosphoethanolamine (n-C18:0) + Phosphatidylglycerol (dioctadecanoyl, n-C18:0) -> Sn-Glycero-3-phosphoethanolamine + Acyl phosphatidylglycerol (n-C18:0) | cytosol | - | - | -
Lysophospholipase L2 (acyltransferase, 2-acyl-glycerophosphoglycerol, n-C18:0) | 2-Acyl-sn-glycero-3-phosphoglycerol (n-C18:0) + Phosphatidylglycerol (dioctadecanoyl, n-C18:0) -> Glycerophosphoglycerol + Acyl phosphatidylglycerol (n-C18:0) | cytosol | - | - | -
Acyl-(acyl carrier protein):phosphate acyltransferase (C18:1) | H+ + Cis-octadec-11-enoyl-[acyl-carrier protein] (n-C18:1) + Phosphate -> ACP + Octadecanoyl-phosphate (n-C18:1) | cytosol | - | - | -
1-tetradec-7-enoyl-sn-glycerol 3-phosphate O-acyltransferase (n-C14:1) | 1-tetradec-7-enoyl-sn-glycerol 3-phosphate + Cis-tetradec-7-enoyl-[acyl-carrier protein] (n-C14:1) -> 1,2-ditetradec-7-enoyl-sn-glycerol 3-phosphate + ACP | cytosol | 2.3.1.51 | - | -
CDP-diacylglycerol synthetase (n-C14:1) | CTP C9H12N3O14P3 + H+ + 1,2-ditetradec-7-enoyl-sn-glycerol 3-phosphate -> CDP-1,2-ditetradec-7-enoylglycerol + Diphosphate | cytosol | 2.7.7.41 | - | -
Phosphatidylserine syntase (n-C14:1) | CDP-1,2-ditetradec-7-enoylglycerol + ser-L -> H+ + Phosphatidylserine (ditetradec-7-enoyl, n-C14:1) + CMP C9H12N3O8P | cytosol | - | - | -
Phosphatidylserine decarboxylase (n-C14:1) | H+ + Phosphatidylserine (ditetradec-7-enoyl, n-C14:1) -> CO2 + Phosphatidylethanolamine (ditetradec-7-enoyl, n-C14:1) | cytosol | - | - | -
Phosphatidate phosphatase (n-C14:1) | H2O + 1,2-ditetradec-7-enoyl-sn-glycerol 3-phosphate -> 1,2-Diacyl-sn-glycerol (ditetradec-7-enoyl, n-C14:1) + Phosphate | cytosol | - | - | -
Aldose reductase (acetol) | Acetol cytosol + H+ + NADH -> NAD+ + (R)-Propane-1,2-diol | cytosol | - | - | -
Acylphosphatase (C12:0) | Dodecanoly-phosphate (n-C12:0) + H2O -> Dodecanoate (n-C12:0) + 2 H+ + Phosphate | cytosol | - | - | -
2-acyl-glycerophospho-ethanolamine acyltransferase (n-C12:0) | 2-Acyl-sn-glycero-3-phosphoethanolamine (n-C12:0) + ATP C10H12N5O13P3 + Dodecanoate (n-C12:0) -> Diphosphate + AMP C10H12N5O7P + Phosphatidylethanolamine (didodecanoyl, n-C12:0) | cytosol | - | - | -
Cardiolipin hydrolase (periplasm, n-C14:1) | Cardiolipin (tetratetradec-7-enoyl, n-C14:1) + H2O -> Phosphatidylglycerol (ditetradec-7-enoyl, n-C14:1) + 1,2-ditetradec-7-enoyl-sn-glycerol 3-phosphate + H+ | periplasm | - | - | -
Phosphatidate phosphatase (periplasmic, n-C14:1) | H2O + 1,2-ditetradec-7-enoyl-sn-glycerol 3-phosphate -> Phosphate + 1,2-Diacyl-sn-glycerol (ditetradec-7-enoyl, n-C14:1) | periplasm | - | - | -
Phospholipase A1 (phosphatidate, n-C14:1) (periplasm) | H2O + 1,2-ditetradec-7-enoyl-sn-glycerol 3-phosphate -> 2-tetradec-7-enoyl-sn-glycerol 3-phosphate + Tetradecenoate (n-C14:1) | periplasm | 3.1.1.32 | - | -
Phospholipase A2 (phosphatidate, n-C14:1) (periplasm) | H2O + 1,2-ditetradec-7-enoyl-sn-glycerol 3-phosphate -> Tetradecenoate (n-C14:1) + 1-tetradec-7-enoyl-sn-glycerol 3-phosphate + H+ | periplasm | 3.1.1.4 | - | -
Phospholipase A1 (phosphatidylglycerol, n-C14:1) (periplasm) | H2O + Phosphatidylglycerol (ditetradec-7-enoyl, n-C14:1) -> 2-Acyl-sn-glycero-3-phosphoglycerol (n-C14:1) + Tetradecenoate (n-C14:1) + H+ | periplasm | - | - | -
Cardiolipin hydrolase (periplasm, n-C18:1) | Cardiolipin (tetraoctadec-11-enoyl, n-C18:1) + H2O -> Phosphatidylglycerol (dioctadec-11-enoyl, n-C18:1) + 1,2-dioctadec-11-enoyl-sn-glycerol 3-phosphate + H+ | periplasm | - | - | -
Phosphatidate phosphatase (periplasmic, n-C18:1) | H2O + 1,2-dioctadec-11-enoyl-sn-glycerol 3-phosphate -> Phosphate + 1,2-Diacyl-sn-glycerol (dioctadec-11-enoyl, n-C18:1) | periplasm | - | - | -
Phospholipase A1 (phosphatidate, n-C18:1) (periplasm) | H2O + 1,2-dioctadec-11-enoyl-sn-glycerol 3-phosphate -> Octadecenoate (n-C18:1) + 2-octadec-11-enoyl-sn-glycerol 3-phosphate | periplasm | - | - | -
Phospholipase A2 (phosphatidate, n-C18:1) (periplasm) | H2O + 1,2-dioctadec-11-enoyl-sn-glycerol 3-phosphate -> Octadecenoate (n-C18:1) + 1-octadec-11-enoyl-sn-glycerol 3-phosphate + H+ | periplasm | - | - | -
Lysophospholipase L1 (2-acylglycerophosphotidate, n-C18:1) (periplasm) | 1-octadec-11-enoyl-sn-glycerol 3-phosphate + H2O -> Octadecenoate (n-C18:1) + Glycerol 3-phosphate + H+ | periplasm | - | - | -
Phospholipase A1 (phosphatidylglycerol, n-C18:1) (periplasm) | H2O + Phosphatidylglycerol (dioctadec-11-enoyl, n-C18:1) -> Octadecenoate (n-C18:1) + H+ + 2-Acyl-sn-glycero-3-phosphoglycerol (n-C18:1) | periplasm | - | - | -
Phospholipase A2 (phosphatidylglycerol, n-C18:1) (periplasm) | H2O + Phosphatidylglycerol (dioctadec-11-enoyl, n-C18:1) -> Octadecenoate (n-C18:1) + H+ + 1-Acyl-sn-glycero-3-phosphoglycerol (n-C18:1) | periplasm | - | - | -
Lysophospholipase L1 (2-acylglycerophosphoglycerol, n-C18:1) (periplasm) | 1-Acyl-sn-glycero-3-phosphoglycerol (n-C18:1) + H2O -> Octadecenoate (n-C18:1) + H+ + Glycerophosphoglycerol | periplasm | - | - | -
Glycerophosphodiester phosphodiesterase (Glycerophosphoglycerol) | Glycerophosphoglycerol + H2O -> Glycerol 3-phosphate + Glycerol + H+ | periplasm | 3.1.4.46 | - | -
Cardiolipin synthase (periplasmic, n-C12:0) | 2 Phosphatidylglycerol (didodecanoyl, n-C12:0) <-> Glycerol + Cardiolipin (tetradodecanoyl, n-C12:0) | periplasm | - | - | -
Cardiolipin hydrolase (periplasm, n-C12:0) | Cardiolipin (tetradodecanoyl, n-C12:0) + H2O -> Phosphatidylglycerol (didodecanoyl, n-C12:0) + 1,2-didodecanoyl-sn-glycerol 3-phosphate + H+ | periplasm | - | - | -
Phosphatidate phosphatase (periplasmic, n-C12:0) | H2O + 1,2-didodecanoyl-sn-glycerol 3-phosphate -> 1,2-Diacyl-sn-glycerol (didodecanoyl, n-C12:0) + Phosphate | periplasm | - | - | -
Phospholipase A1 (phosphatidate, n-C12:0) (periplasm) | H2O + 1,2-didodecanoyl-sn-glycerol 3-phosphate -> Dodecanoate (n-C12:0) + 2-dodecanoyl-sn-glycerol 3-phosphate | periplasm | 3.1.1.32 | - | -
Phospholipase A2 (phosphatidate, n-C12:0) (periplasm) | H2O + 1,2-didodecanoyl-sn-glycerol 3-phosphate -> Dodecanoate (n-C12:0) + 1-dodecanoyl-sn-glycerol 3-phosphate + H+ | periplasm | 3.1.1.4 | - | -
Lysophospholipase L1 (2-acylglycerophosphotidate, n-C12:0) (periplasm) | 1-dodecanoyl-sn-glycerol 3-phosphate + H2O -> Glycerol 3-phosphate + Dodecanoate (n-C12:0) + H+ | periplasm | 3.1.1.5 | - | -
Phospholipase A1 (phosphatidylglycerol, n-C12:0) (periplasm) | H2O + Phosphatidylglycerol (didodecanoyl, n-C12:0) -> Dodecanoate (n-C12:0) + H+ + 2-Acyl-sn-glycero-3-phosphoglycerol (n-C12:0) | periplasm | - | - | -
Phospholipase A2 (phosphatidylglycerol, n-C12:0) (periplasm) | H2O + Phosphatidylglycerol (didodecanoyl, n-C12:0) -> 1-Acyl-sn-glycero-3-phosphoglycerol (n-C12:0) + Dodecanoate (n-C12:0) + H+ | periplasm | - | - | -
Cardiolipin synthase (periplasmic, n-C14:0) | 2 Phosphatidylglycerol (ditetradecanoyl, n-C14:0) <-> Glycerol + Cardiolipin (tetratetradecanoyl, n-C14:0) | periplasm | - | - | -
Cardiolipin hydrolase (periplasm, n-C14:0) | Cardiolipin (tetratetradecanoyl, n-C14:0) + H2O -> Phosphatidylglycerol (ditetradecanoyl, n-C14:0) + 1,2-ditetradecanoyl-sn-glycerol 3-phosphate + H+ | periplasm | - | - | -
Phosphatidate phosphatase (periplasmic, n-C14:0) | H2O + 1,2-ditetradecanoyl-sn-glycerol 3-phosphate -> 1,2-Diacyl-sn-glycerol (ditetradecanoyl, n-C14:0) + Phosphate | periplasm | - | - | -

Subsystem: Glycerophospholipid metabolism